Pathway: Peroxisome - Lactiplantibacillus plantarum subsp. plantarum P-8
KEGG pathway lpr04146
Organism: Lactiplantibacillus plantarum subsp. plantarum P-8 (Prokaryotes > Bacteria > Bacilli > Lactiplantibacillus)
Derived from the reference map by orthology, which does not show that the pathway is active here.
Class: Cellular Processes > Transport and catabolism

## Genes
  LBP_cg2546: Pyrophosphatase (Putative) [K03426; EC 3.6.1.22]
  LBP_cg1337: Mevalonate kinase [K00869; EC 2.7.1.36]
  LBP_cg2900: Catalase [K03781; EC 1.11.1.6]
